One subsystem of EMBL GEMs Prevotella enoeca F0113, a genome-scale metabolic model of Prevotella enoeca F0113: 11 reactions and 8 genes.
The model file names no subsystems; reactions are grouped by the subsystem or pathway that their identifiers have in BiGG, VMH, KEGG or MetaCyc, so a group may be only a fragment of its pathway.

reaction | equation | compartment | EC | gene rule | PMID
Aspartate kinase | L-Aspartate + ATP ⇌ 4-Phospho-L-aspartate + ADP | cytosol | 2.7.2.4 | WP_060544210.1 or WP_082627518.1 | -
Aspartate-semialdehyde dehydrogenase | L-Aspartate 4-semialdehyde + NADP+ + Phosphate ⇌ 4-Phospho-L-aspartate + H+ + NADPH | cytosol | 1.2.1.11 | WP_025066235.1 | -
L-allo-threonine dehydrogenase | L-Allo-threonine + NADP+ ⇌ L-2-Amino-3-oxobutanoate + H+ + NADPH | cytosol | 1.1.1.381 | WP_025065953.1 | -
Homoserine dehydrogenase (NADPH) | L-Homoserine + NADP+ ⇌ L-Aspartate 4-semialdehyde + H+ + NADPH | cytosol | 1.1.1.3 | WP_060544210.1 | -
Dihydrodipicolinate synthase | L-Aspartate 4-semialdehyde + Pyruvate → 2,3-Dihydrodipicolinate + H+ + 2 H2O | cytosol | - | WP_025066396.1 | -
Dihydrodipicolinate reductase (NADPH) | 2,3-Dihydrodipicolinate + H+ + NADPH → NADP+ + 2,3,4,5-Tetrahydrodipicolinate | cytosol | 1.3.1.26 | WP_025065382.1 | -
Tetrahydrodipicolinate succinylase | H2O + Succinyl-CoA + 2,3,4,5-Tetrahydrodipicolinate → CoA + N-Succinyl-2-L-amino-6-oxoheptanedioate | cytosol | 2.3.1.117 | - | -
Succinyldiaminopimelate transaminase | 2-Oxoglutarate + N-Succinyl-LL-2,6-diaminoheptanedioate ⇌ L-Glutamate + N-Succinyl-2-L-amino-6-oxoheptanedioate | cytosol | 2.6.1.17 | WP_025065313.1 | -
Succinyl-diaminopimelate desuccinylase | H2O + N-Succinyl-LL-2,6-diaminoheptanedioate → LL-2,6-Diaminoheptanedioate + Succinate | cytosol | 3.5.1.18 | - | -
Diaminopimelate epimerase | LL-2,6-Diaminoheptanedioate ⇌ Meso-2,6-Diaminoheptanedioate | cytosol | 5.1.1.7 | - | -
Diaminopimelate decarboxylase | Meso-2,6-Diaminoheptanedioate + H+ → CO2 + L-Lysine | cytosol | 4.1.1.20 | WP_025065715.1 | -

Genes: WP_025066235.1, WP_060544210.1, WP_082627518.1, WP_025065953.1, WP_025065715.1, WP_025065382.1, WP_025066396.1, WP_025065313.1

Subsystem: Threonine and Lysine Metabolism